Pathway: Metabolic pathways - Grimontia hollisae (part 6 of 8)
KEGG pathway gho01100
Organism: Grimontia hollisae (Prokaryotes > Bacteria > other Gammaproteobacteria > Grimontia)
The steps and any description are KEGG's general ones. This genome's genes are matched to them by orthology.

Further reactions:
* N-Acetyl-D-glucosamine <=> N-Acetyl-D-glucosamine 6-phosphate. ATP + N-Acetyl-D-glucosamine <=> ADP + N-Acetyl-D-glucosamine 6-phosphate (R01201, EC 2.7.1.59). Catalysed by N-acetylglucosamine kinase: AL542_17105.
* Methanol <=> Formaldehyde. Methanol + 2 Ferricytochrome cL <=> Formaldehyde + 2 Ferrocytochrome cL + 2 H+ (R01146, EC 1.1.2.10). Catalysed by lanthanide-dependent methanol dehydrogenase: AL542_11475.
* D-Glucose 1-phosphate <=> D-Glucose 6-phosphate (R08639, EC 5.4.2.2). Catalysed by phosphoglucomutase: AL542_04495.
* Hexadecanoic acid <=> Palmitoyl-CoA. ATP + Hexadecanoic acid + CoA <=> AMP + Palmitoyl-CoA + Diphosphate (R01280, EC 6.2.1.3). Catalysed by long-chain-fatty-acid---CoA ligase: AL542_01165, AL542_03450, AL542_04350, AL542_11765, AL542_16395.
* D-Ribose 5-phosphate <=> 5-Phospho-alpha-D-ribose 1-diphosphate. ATP + D-Ribose 5-phosphate <=> AMP + 5-Phospho-alpha-D-ribose 1-diphosphate (R01049, EC 2.7.6.1). Catalysed by ribose-phosphate pyrophosphokinase: AL542_13485.
* Thiosulfate <=> Sulfate. Thiosulfate + 5 H2O + 8 Ferricytochrome c <=> 2 Sulfate + 8 Ferrocytochrome c + 10 H+ (R10151). Catalysed by sulfur-oxidizing protein SoxY: AL542_11480.
* 2-Oxoadipate <=> Glutaryl-CoA. 2-Oxoadipate + CoA + NAD+ <=> Glutaryl-CoA + CO2 + NADH + H+ (R01933, EC 1.2.1.-). Catalysed by dihydrolipoyl dehydrogenase: lpdA, AL542_08420; 2-oxoglutarate dehydrogenase E2 component (dihydrolipoamide succinyltransferase): AL542_04450.
* Malonyl-[acyl-carrier protein] + Hexadecanoyl-[acp] <=> 3-Oxostearoyl-[acp]. Hexadecanoyl-[acp] + Malonyl-[acyl-carrier protein] <=> 3-Oxostearoyl-[acp] + Acyl-carrier protein + CO2 (R07762, EC 2.3.1.179, 2.3.1.41). Catalysed by 3-oxoacyl-[acyl-carrier-protein] synthase I: AL542_05145; 3-oxoacyl-[acyl-carrier-protein] synthase II: AL542_03560.
* 3-Oxostearoyl-[acp] <=> (3R)-3-Hydroxyoctadecanoyl-[acyl-carrier protein]. 3-Oxostearoyl-[acp] + NADPH + H+ <=> (3R)-3-Hydroxyoctadecanoyl-[acyl-carrier protein] + NADP+ (R07763, EC 1.1.1.100). Catalysed by 3-oxoacyl-[acyl-carrier protein] reductase: fabG.
* (3R)-3-Hydroxyoctadecanoyl-[acyl-carrier protein] <=> (2E)-Octadecenoyl-[acp]. (3R)-3-Hydroxyoctadecanoyl-[acyl-carrier protein] <=> (2E)-Octadecenoyl-[acp] + H2O (R07764, EC 2.3.1.-, 4.2.1.-). Catalysed by 3-hydroxyacyl-[acyl-carrier-protein] dehydratase: fabZ.
* Retinol <=> Retinal. Retinol + NAD+ <=> Retinal + NADH + H+ (R02124, EC 1.1.1.1). Catalysed by S-(hydroxymethyl)glutathione dehydrogenase / alcohol dehydrogenase: AL542_05950.
* CoA <=> Acyl-carrier protein. CoA + Apo-[acyl-carrier protein] <=> Adenosine 3',5'-bisphosphate + Acyl-carrier protein (R01625, EC 2.7.8.7). Catalysed by holo-[acyl-carrier protein] synthase: AL542_06890.
* Acyl-carrier protein <=> Pantetheine 4'-phosphate. Acyl-carrier protein + H2O <=> Pantetheine 4'-phosphate + Apo-[acyl-carrier protein] (R01623, EC 3.1.4.14). Catalysed by acyl carrier protein phosphodiesterase: AL542_12970.
* Pantetheine 4'-phosphate <=> Dephospho-CoA. Dephospho-CoA + H2O <=> Pantetheine 4'-phosphate + AMP (R03036, EC 3.6.1.9). Catalysed by nucleoside triphosphate diphosphatase: AL542_06870.
* Acetoacetyl-CoA <=> Acetoacetate. ATP + Acetoacetate + CoA <=> AMP + Diphosphate + Acetoacetyl-CoA (R01357, EC 6.2.1.16). Catalysed by acetoacetyl-CoA synthetase: AL542_10985.
* (S)-3-Hydroxybutanoyl-CoA <=> (R)-3-Hydroxybutanoyl-CoA (R03276, EC 5.1.2.3). Catalysed by 3-hydroxyacyl-CoA dehydrogenase / enoyl-CoA hydratase / 3-hydroxybutyryl-CoA epimerase: fadJ; 3-hydroxyacyl-CoA dehydrogenase / enoyl-CoA hydratase / 3-hydroxybutyryl-CoA epimerase / enoyl-CoA isomerase: fadB.
* (R)-3-Hydroxybutanoyl-CoA <=> Poly-beta-hydroxybutyrate. n (R)-3-Hydroxybutanoyl-CoA <=> Poly-beta-hydroxybutyrate + n CoA (R04254, EC 2.3.1.304). Catalysed by poly[(R)-3-hydroxyalkanoate] polymerase subunit PhaC: AL542_06230.
* Poly-beta-hydroxybutyrate <=> (R)-3-((R)-3-Hydroxybutanoyloxy)butanoate. Poly-beta-hydroxybutyrate + H2O <=> Poly[(R)-3-hydroxybutanoate]x + (R)-3-((R)-3-Hydroxybutanoyloxy)butanoate (R05118, EC 3.1.1.75). Catalysed by poly(3-hydroxybutyrate) depolymerase: AL542_12820.
* Crotonoyl-CoA <=> Butanoyl-CoA. Butanoyl-CoA + NAD+ <=> Crotonoyl-CoA + NADH + H+ (R01171, EC 1.3.1.44). Catalysed by enoyl-[acyl-carrier protein] reductase / trans-2-enoyl-CoA reductase (NAD+): AL542_14880.
* 3-Oxopropanoate <=> beta-Alanine. beta-Alanine + 2-Oxoglutarate <=> 3-Oxopropanoate + L-Glutamate (R00908, EC 2.6.1.19). Catalysed by 4-aminobutyrate aminotransferase / (S)-3-amino-2-methylpropionate transaminase / 5-aminovalerate transaminase: gabT.
* Propanoyl-CoA <=> Propanoyl phosphate. Propanoyl-CoA + Orthophosphate <=> Propanoyl phosphate + CoA (R00921, EC 2.3.1.8). Catalysed by phosphate acetyltransferase: AL542_13715.
* Propanoyl-CoA <=> 2-Methylacetoacetyl-CoA. Propanoyl-CoA + Acetyl-CoA <=> CoA + 2-Methylacetoacetyl-CoA (R00927, EC 2.3.1.16). Catalysed by acetyl-CoA acyltransferase: fadI, fadA.
* Fumarate <=> L-Aspartate. L-Aspartate <=> Fumarate + Ammonia (R00490, EC 4.3.1.1). Catalysed by aspartate ammonia-lyase: aspA (AL542_10975).
* L-Glutamate <=> L-Glutamine. L-Glutamine + H2O <=> L-Glutamate + Ammonia (R00256, EC 3.5.1.2, 6.3.5.5). Catalysed by glutaminase: AL542_07100; carbamoyl-phosphate synthase large subunit: carB; carbamoyl-phosphate synthase small subunit: AL542_12540.
* L-Glutamate <=> D-Glutamate (R00260, EC 5.1.1.3). Catalysed by glutamate racemase: AL542_10410.
* 2-Oxoglutarate <=> L-Glutamate. 2 L-Glutamate + NADP+ <=> L-Glutamine + 2-Oxoglutarate + NADPH + H+ (R00114, EC 1.4.1.13). Catalysed by glutamate synthase (NADPH) large chain: AL542_12265, AL542_12275; glutamate synthase (NADPH) small chain: AL542_12260, gltD.
* L-Glutamate <=> (S)-1-Pyrroline-5-carboxylate. (S)-1-Pyrroline-5-carboxylate + NAD+ + 2 H2O <=> L-Glutamate + NADH + H+ (R00707, EC 1.2.1.88). Catalysed by RHH-type transcriptional regulator, proline utilization regulon repressor / proline dehydrogenase / delta 1-pyrroline-5-carboxylate dehydrogenase: AL542_00220.
* 2-Oxoglutarate <=> L-Glutamate. L-Glutamate + NAD+ + H2O <=> 2-Oxoglutarate + Ammonia + NADH + H+ (R00243, EC 1.4.1.2). Catalysed by glutamate dehydrogenase: AL542_17010.
* (4R)-4-Hydroxy-2-oxoglutarate <=> L-erythro-4-Hydroxyglutamate. L-erythro-4-Hydroxyglutamate + 2-Oxoglutarate <=> (4R)-4-Hydroxy-2-oxoglutarate + L-Glutamate (R05052, EC 2.6.1.1). Catalysed by aspartate aminotransferase: AL542_01455.
* L-erythro-4-Hydroxyglutamate <=> L-1-Pyrroline-3-hydroxy-5-carboxylate. L-1-Pyrroline-3-hydroxy-5-carboxylate + NAD+ + 2 H2O <=> L-erythro-4-Hydroxyglutamate + NADH + H+ (R04444, EC 1.2.1.88). Catalysed by RHH-type transcriptional regulator, proline utilization regulon repressor / proline dehydrogenase / delta 1-pyrroline-5-carboxylate dehydrogenase: AL542_00220.
* L-erythro-4-Hydroxyglutamate <=> L-1-Pyrroline-3-hydroxy-5-carboxylate. L-1-Pyrroline-3-hydroxy-5-carboxylate + NADP+ + 2 H2O <=> L-erythro-4-Hydroxyglutamate + NADPH + H+ (R04445, EC 1.2.1.88). Catalysed by RHH-type transcriptional regulator, proline utilization regulon repressor / proline dehydrogenase / delta 1-pyrroline-5-carboxylate dehydrogenase: AL542_00220.
* L-erythro-4-Hydroxyglutamate <=> L-4-Hydroxyglutamate semialdehyde. L-erythro-4-Hydroxyglutamate + NADH + H+ <=> L-4-Hydroxyglutamate semialdehyde + NAD+ + H2O (R05051, EC 1.2.1.88). Catalysed by RHH-type transcriptional regulator, proline utilization regulon repressor / proline dehydrogenase / delta 1-pyrroline-5-carboxylate dehydrogenase: AL542_00220.
* L-Serine + Glyoxylate <=> Glycine + Hydroxypyruvate. L-Serine + Pyruvate <=> Hydroxypyruvate + L-Alanine (R00585, EC 2.6.1.51). Catalysed by alanine-glyoxylate transaminase / serine-glyoxylate transaminase / serine-pyruvate transaminase: AL542_07960.
* Glycine <=> L-2-Amino-3-oxobutanoic acid. Acetyl-CoA + Glycine <=> CoA + L-2-Amino-3-oxobutanoic acid (R00371, EC 2.3.1.29). Catalysed by glycine C-acetyltransferase: AL542_08635.
* Glycine <=> L-Threonine. L-Threonine <=> Glycine + Acetaldehyde (R00751, EC 4.1.2.48). Catalysed by threonine aldolase: AL542_15105.
* L-Threonine <=> L-2-Amino-3-oxobutanoic acid. L-Threonine + NAD+ <=> L-2-Amino-3-oxobutanoic acid + NADH + H+ (R01465, EC 1.1.1.103). Catalysed by threonine 3-dehydrogenase: AL542_08630.
* L-Aspartate <=> N-Acetyl-L-aspartate. N-Acetyl-L-aspartate + H2O <=> Acetate + L-Aspartate (R00488, EC 3.5.1.15). Catalysed by aspartoacylase: AL542_01120.
* Acetate <=> Acetyl adenylate. ATP + Acetate <=> Diphosphate + Acetyl adenylate (R00316, EC 6.2.1.1). Catalysed by acetyl-CoA synthetase: acs.
* Acetyl adenylate <=> Acetyl-CoA. Acetyl adenylate + CoA <=> AMP + Acetyl-CoA (R00236, EC 6.2.1.1). Catalysed by acetyl-CoA synthetase: acs.
* Acetaldehyde <=> Acetate. Acetaldehyde + NADP+ + H2O <=> Acetate + NADPH + H+ (R00711, EC 1.2.1.-). Catalysed by aldehyde dehydrogenase: AL542_11385.
* Methylphosphonate <=> alpha-D-Ribose 1-methylphosphonate 5-triphosphate. ATP + Methylphosphonate <=> alpha-D-Ribose 1-methylphosphonate 5-triphosphate + Adenine (R10185, EC 2.7.8.37). Catalysed by alpha-D-ribose 1-methylphosphonate 5-triphosphate synthase subunit PhnL: phnL (AL542_01225); alpha-D-ribose 1-methylphosphonate 5-triphosphate synthase subunit PhnI: AL542_01210; alpha-D-ribose 1-methylphosphonate 5-triphosphate synthase subunit PhnH: phnH (AL542_01205); alpha-D-ribose 1-methylphosphonate 5-triphosphate synthase subunit PhnG: phnG (AL542_01200).
* alpha-D-Ribose 1-methylphosphonate 5-triphosphate <=> alpha-D-Ribose 1-methylphosphonate 5-phosphate. alpha-D-Ribose 1-methylphosphonate 5-triphosphate + H2O <=> alpha-D-Ribose 1-methylphosphonate 5-phosphate + Diphosphate (R10186, EC 3.6.1.63). Catalysed by alpha-D-ribose 1-methylphosphonate 5-triphosphate diphosphatase: AL542_01230.
* alpha-D-Ribose 1-methylphosphonate 5-phosphate <=> alpha-D-Ribose 1,2-cyclic phosphate 5-phosphate. alpha-D-Ribose 1-methylphosphonate 5-phosphate + S-Adenosyl-L-methionine + Reduced acceptor <=> alpha-D-Ribose 1,2-cyclic phosphate 5-phosphate + Methane + L-Methionine + 5'-Deoxyadenosine + Acceptor (R10204, EC 4.7.1.1). Catalysed by alpha-D-ribose 1-methylphosphonate 5-phosphate C-P lyase: AL542_01215.
* alpha-D-Ribose 1,2-cyclic phosphate 5-phosphate <=> D-Ribose 1,5-bisphosphate. alpha-D-Ribose 1,2-cyclic phosphate 5-phosphate + H2O <=> D-Ribose 1,5-bisphosphate (R10205, EC 3.1.4.55). Catalysed by phosphoribosyl 1,2-cyclic phosphate phosphodiesterase: phnP (AL542_01240).
* D-Ribose 1,5-bisphosphate <=> 5-Phospho-alpha-D-ribose 1-diphosphate. D-Ribose 1,5-bisphosphate + ATP <=> 5-Phospho-alpha-D-ribose 1-diphosphate + ADP (R06836, EC 2.7.4.23). Catalysed by ribose 1,5-bisphosphokinase: AL542_01235.
* Acetyl phosphate <=> Acetate. Acetyl phosphate + H2O <=> Acetate + Orthophosphate (R00317, EC 3.6.1.7). Catalysed by acylphosphatase: AL542_15460.
* Pyruvate <=> Acetyl-CoA. Pyruvate + CoA + NAD+ <=> Acetyl-CoA + CO2 + NADH + H+ (R00209, EC 1.2.1.104). Catalysed by pyruvate dehydrogenase E1 component: aceE (AL542_07360); dihydrolipoyl dehydrogenase: lpdA, AL542_08420; pyruvate dehydrogenase E2 component (dihydrolipoyllysine-residue acetyltransferase): aceF (AL542_07355), AL542_16435.
* Pyruvate <=> Acetyl-CoA. Acetyl-CoA + Formate <=> CoA + Pyruvate (R00212, EC 2.3.1.54). Catalysed by formate C-acetyltransferase: pflB (AL542_13765).
* Pyruvate <=> (R)-Lactate. (R)-Lactate + Acceptor <=> Pyruvate + Reduced acceptor (R00297, EC 1.1.99.6). Catalysed by D-lactate dehydrogenase: AL542_16650.
* Pyruvate <=> L-Cysteine. L-Cysteine + H2O <=> Hydrogen sulfide + Pyruvate + Ammonia (R00782, EC 4.4.1.13). Catalysed by cysteine-S-conjugate beta-lyase: AL542_03080; cysteine-S-conjugate beta-lyase: AL542_00635.
* L-Cystine <=> Thiocysteine. L-Cystine + H2O <=> Pyruvate + Ammonia + Thiocysteine (R02408, EC 4.4.1.13). Catalysed by cysteine-S-conjugate beta-lyase: AL542_03080; cysteine-S-conjugate beta-lyase: AL542_00635.
* L-Cysteate <=> 3-Sulfopyruvate. L-Cysteate + 2-Oxoglutarate <=> 3-Sulfopyruvate + L-Glutamate (R02433, EC 2.6.1.1). Catalysed by aspartate aminotransferase: AL542_01455.
* D-Alanine <=> D-Alanyl-D-alanine. ATP + 2 D-Alanine <=> ADP + Orthophosphate + D-Alanyl-D-alanine (R01150, EC 6.3.2.4). Catalysed by D-alanine-D-alanine ligase: AL542_01975.
* Pyruvate <=> Mercaptopyruvate. Mercaptopyruvate + Thioredoxin <=> Hydrogen sulfide + Pyruvate + Thioredoxin disulfide (R03105, EC 2.8.1.2). Catalysed by thiosulfate/3-mercaptopyruvate sulfurtransferase: AL542_01790.
* 3-Sulfinylpyruvate <=> 3-Sulfino-L-alanine. 3-Sulfino-L-alanine + 2-Oxoglutarate <=> 3-Sulfinylpyruvate + L-Glutamate (R02619, EC 2.6.1.1). Catalysed by aspartate aminotransferase: AL542_01455.
* L-Cysteine + [Enzyme]-cysteine <=> [Enzyme]-S-sulfanylcysteine. [Enzyme]-cysteine + L-Cysteine <=> [Enzyme]-S-sulfanylcysteine + L-Alanine (R07460, EC 2.8.1.7). Catalysed by cysteine desulfurase: AL542_13035.
* Sulfoacetaldehyde <=> Acetyl phosphate. Sulfoacetaldehyde + Orthophosphate <=> Acetyl phosphate + Sulfite (R05651, EC 2.3.3.15). Catalysed by sulfoacetaldehyde acetyltransferase: xsc (AL542_01490).
* Taurine <=> Sulfoacetaldehyde. Taurine + H2O + 2 Ferricytochrome c <=> Sulfoacetaldehyde + Ammonia + 2 Ferrocytochrome c + 2 H+ (R01685, EC 1.4.2.-). Catalysed by taurine dehydrogenase small subunit: AL542_01495; taurine dehydrogenase large subunit: AL542_01500.
* Mercaptopyruvate <=> L-Cysteine. L-Cysteine + 2-Oxoglutarate <=> Mercaptopyruvate + Glutamate (R00896, EC 2.6.1.1). Catalysed by aspartate aminotransferase: AL542_01455.
* Phosphoenolpyruvate <=> Pyruvate. Nucleoside triphosphate + Pyruvate <=> NDP + Phosphoenolpyruvate (R02320, EC 2.7.1.40). Catalysed by pyruvate kinase: AL542_11785, pyk.
* Oxaloacetate <=> L-Aspartate. L-Aspartate + H2O + Oxygen <=> Oxaloacetate + Ammonia + Hydrogen peroxide (R00357, EC 1.4.3.16). Catalysed by L-aspartate oxidase: AL542_06945.
* Oxaloacetate <=> Pyruvate. Oxaloacetate + 2 Sodium cation <=> Pyruvate + CO2 + 2 Sodium cation (R12212, EC 7.2.4.2). Catalysed by oxaloacetate decarboxylase (Na+ extruding) subunit alpha: oadA (AL542_06685); oxaloacetate decarboxylase (Na+ extruding) subunit gamma: AL542_06690; carboxybiotin decarboxylase: AL542_06680.
* Glyoxylate <=> Glycolate. Glycolate + NAD+ <=> Glyoxylate + NADH + H+ (R00717, EC 1.1.1.29). Catalysed by glycerate dehydrogenase: AL542_11680.
* 2-Oxoglutarate <=> Succinyl-CoA. 2-Oxoglutarate + CoA + NAD+ <=> Succinyl-CoA + CO2 + NADH + H+ (R08549, EC 1.2.1.105). Catalysed by 2-oxoglutarate dehydrogenase E1 component: AL542_04455; dihydrolipoyl dehydrogenase: lpdA, AL542_08420; 2-oxoglutarate dehydrogenase E2 component (dihydrolipoamide succinyltransferase): AL542_04450.
* D-Glutamate <=> D-Glutamine. D-Glutamine + H2O <=> D-Glutamate + Ammonia (R01579, EC 3.5.1.2). Catalysed by glutaminase: AL542_07100.
* Long-chain acyl-[acyl-carrier protein] <=> 5'-Methylthioadenosine. Acyl-[acyl-carrier protein] + S-Adenosyl-L-methionine <=> Acyl-carrier protein + 5'-Methylthioadenosine + N-Acyl-L-homoserine lactone (R08940, EC 2.3.1.184). Catalysed by acyl homoserine lactone synthase: AL542_16375.
* 5'-Methylthioadenosine <=> 5'-S-Methyl-5'-thioinosine. 5'-Methylthioadenosine + H2O <=> 5'-S-Methyl-5'-thioinosine + Ammonia (R09660, EC 3.5.4.31). Catalysed by 5-methylthioadenosine/S-adenosylhomocysteine deaminase: AL542_12420.
* 2-Methylprop-2-enoyl-CoA <=> (S)-3-Hydroxyisobutyryl-CoA. 2-Methylprop-2-enoyl-CoA + H2O <=> (S)-3-Hydroxyisobutyryl-CoA (R04224, EC 4.2.1.17). Catalysed by 3-hydroxyacyl-CoA dehydrogenase / enoyl-CoA hydratase / 3-hydroxybutyryl-CoA epimerase: fadJ; 3-hydroxyacyl-CoA dehydrogenase / enoyl-CoA hydratase / 3-hydroxybutyryl-CoA epimerase / enoyl-CoA isomerase: fadB.
* (S)-3-Hydroxyisobutyrate <=> (S)-Methylmalonate semialdehyde. (S)-3-Hydroxyisobutyrate + NAD+ <=> (S)-Methylmalonate semialdehyde + NADH + H+ (R05066, EC 1.1.1.31). Catalysed by 3-hydroxyisobutyrate dehydrogenase: AL542_00870, AL542_16490.
* (S)-Methylmalonate semialdehyde <=> Propanoyl-CoA. (S)-Methylmalonate semialdehyde + CoA + NAD+ <=> Propanoyl-CoA + CO2 + NADH + H+ (R00935, EC 1.2.1.27). Catalysed by malonate-semialdehyde dehydrogenase (acetylating) / methylmalonate-semialdehyde dehydrogenase: mmsA.
* (S)-Methylmalonate semialdehyde <=> L-3-Aminoisobutanoate. L-3-Aminoisobutanoate + 2-Oxoglutarate <=> (S)-Methylmalonate semialdehyde + L-Glutamate (R04188, EC 2.6.1.22). Catalysed by 4-aminobutyrate aminotransferase / (S)-3-amino-2-methylpropionate transaminase / 5-aminovalerate transaminase: gabT.
* D-Phenylalanine <=> Phenylpyruvate. D-Phenylalanine + H2O + Quinone <=> Phenylpyruvate + Ammonia + Hydroquinone (R01374, EC 1.4.5.1). Catalysed by D-amino-acid dehydrogenase: AL542_12835.
* Phenylpyruvate <=> 2-Hydroxyphenylacetate. Phenylpyruvate + Oxygen <=> 2-Hydroxyphenylacetate + CO2 (R01372, EC 1.13.11.27). Catalysed by 4-hydroxyphenylpyruvate dioxygenase: hppD.
* L-Phenylalanine <=> 2-Phenylacetamide. L-Phenylalanine + Oxygen <=> 2-Phenylacetamide + CO2 (R00698, EC 1.11.1.21). Catalysed by catalase-peroxidase: katG (AL542_02315), katG (AL542_02865).
* L-Phenylalanine <=> L-Tyrosine. Tetrahydrobiopterin + L-Phenylalanine + Oxygen <=> Dihydrobiopterin + L-Tyrosine + H2O (R01795, EC 1.14.16.1). Catalysed by phenylalanine-4-hydroxylase: AL542_01530.
* 4-Coumaryl alcohol <=> p-Hydroxyphenyl lignin (R04007, EC 1.11.1.21). Catalysed by catalase-peroxidase: katG.
* Coniferyl alcohol <=> Guaiacyl lignin (R02596, EC 1.11.1.21). Catalysed by catalase-peroxidase: katG.
* Sinapyl alcohol <=> Syringyl lignin (R03919, EC 1.11.1.21). Catalysed by catalase-peroxidase: katG.
* Itaconate <=> Itaconyl-CoA. ATP + Itaconate + CoA <=> ADP + Orthophosphate + Itaconyl-CoA (R02404, EC 6.2.1.5). Catalysed by succinyl-CoA synthetase alpha subunit: AL542_04440; succinyl-CoA synthetase beta subunit: AL542_04445.
* Glycerone phosphate <=> Methylglyoxal. Glycerone phosphate <=> Methylglyoxal + Orthophosphate (R01016, EC 4.2.3.3). Catalysed by methylglyoxal synthase: AL542_15380.
* D-Ribulose 5-phosphate <=> D-Ribulose. ATP + D-Ribulose <=> ADP + D-Ribulose 5-phosphate (R01526, EC 2.7.1.16, 2.7.1.47). Catalysed by L-ribulokinase: AL542_16585; D-ribulokinase: AL542_12845.
* GTP <=> GMP. GTP + H2O <=> GMP + Diphosphate (R00426, EC 3.6.1.9). Catalysed by nucleoside triphosphate diphosphatase: AL542_06870.
* GTP <=> Guanosine 3'-diphosphate 5'-triphosphate. ATP + GTP <=> AMP + Guanosine 3'-diphosphate 5'-triphosphate (R00429, EC 2.7.6.5). Catalysed by GTP pyrophosphokinase: AL542_06875; GTP diphosphokinase / guanosine-3',5'-bis(diphosphate) 3'-diphosphatase: AL542_09020; GTP pyrophosphokinase: AL542_10720.
* Guanosine 3'-diphosphate 5'-triphosphate <=> Guanosine 3',5'-bis(diphosphate). Guanosine 3'-diphosphate 5'-triphosphate + H2O <=> Guanosine 3',5'-bis(diphosphate) + Orthophosphate (R03409, EC 3.6.1.11, 3.6.1.40). Catalysed by exopolyphosphatase / guanosine-5'-triphosphate,3'-diphosphate pyrophosphatase: ppx (AL542_06440), AL542_09340.
* Guanosine 3',5'-bis(diphosphate) <=> GDP. Guanosine 3',5'-bis(diphosphate) + H2O <=> GDP + Diphosphate (R00336, EC 3.1.7.2). Catalysed by GTP diphosphokinase / guanosine-3',5'-bis(diphosphate) 3'-diphosphatase: AL542_09020.
* GDP <=> GTP. GTP + Pyruvate <=> GDP + Phosphoenolpyruvate (R00430, EC 2.7.1.40). Catalysed by pyruvate kinase: AL542_11785, pyk.
* GTP <=> 3',5'-Cyclic GMP. GTP <=> 3',5'-Cyclic GMP + Diphosphate (R00434, EC 4.6.1.1). Catalysed by adenylate cyclase, class 1: AL542_10085.
* GMP <=> Guanosine. ATP + Guanosine <=> ADP + GMP (R01228, EC 2.7.1.73). Catalysed by inosine kinase: AL542_04570.
* Guanine <=> GMP. GMP + Diphosphate <=> Guanine + 5-Phospho-alpha-D-ribose 1-diphosphate (R01229, EC 2.4.2.22, 2.4.2.8). Catalysed by hypoxanthine phosphoribosyltransferase: hpt (AL542_07285); xanthine phosphoribosyltransferase: AL542_13305.
* Xanthine <=> Xanthosine 5'-phosphate. Xanthosine 5'-phosphate + Diphosphate <=> Xanthine + 5-Phospho-alpha-D-ribose 1-diphosphate (R02142, EC 2.4.2.22, 2.4.2.8). Catalysed by hypoxanthine phosphoribosyltransferase: hpt; xanthine phosphoribosyltransferase: AL542_13305.
* Xanthosine 5'-phosphate <=> Xanthosine. Xanthosine 5'-phosphate + H2O <=> Xanthosine + Orthophosphate (R02719, EC 3.1.3.5). Catalysed by 5'-nucleotidase: AL542_02150; 5'/3'-nucleotidase: AL542_06770; 5'-nucleotidase / UDP-sugar diphosphatase: ushA.
* Xanthosine <=> Xanthine. Xanthosine + Orthophosphate <=> Xanthine + alpha-D-Ribose 1-phosphate (R02297, EC 2.4.2.1). Catalysed by purine-nucleoside phosphorylase: deoD; purine/pyrimidine-nucleoside phosphorylase: AL542_10850.
* dGTP <=> dGMP. dGTP + H2O <=> dGMP + Diphosphate (R01855, EC 3.6.1.-). Catalysed by XTP/dITP diphosphohydrolase: AL542_07085.
* dGTP <=> Deoxyguanosine. dGTP + H2O <=> Deoxyguanosine + Triphosphate (R01856, EC 3.1.5.1). Catalysed by dGTPase: AL542_01275, AL542_04740.
* Deoxyguanosine <=> dGMP. dGMP + H2O <=> Deoxyguanosine + Orthophosphate (R01968, EC 3.1.3.5, 3.1.3.89). Catalysed by 5'-nucleotidase: AL542_02150; 5'/3'-nucleotidase: AL542_06770; 5'-deoxynucleotidase: AL542_04745; 5'-nucleotidase / UDP-sugar diphosphatase: ushA.
* Deoxyguanosine <=> Guanine. Deoxyguanosine + Orthophosphate <=> Guanine + 2-Deoxy-D-ribose 1-phosphate (R01969, EC 2.4.2.1). Catalysed by purine-nucleoside phosphorylase: deoD.
* GTP <=> dGTP. GTP + Formate <=> dGTP + CO2 + H2O (R11633, EC 1.1.98.6). Catalysed by ribonucleoside-triphosphate reductase (formate): AL542_01440.
* Dihydrofolate <=> Folate. Dihydrofolate + NAD+ <=> Folate + NADH + H+ (R02235, EC 1.5.1.3). Catalysed by dihydrofolate reductase: AL542_11640.
* Folate <=> Tetrahydrofolate. Tetrahydrofolate + 2 NAD+ <=> Folate + 2 NADH + 2 H+ (R00937, EC 1.5.1.3). Catalysed by dihydrofolate reductase: AL542_11640.
* Tetrahydrofolate <=> 10-Formyltetrahydrofolate. 10-Formyltetrahydrofolate + H2O <=> Formate + Tetrahydrofolate (R00944, EC 3.5.1.10). Catalysed by formyltetrahydrofolate deformylase: purU (AL542_04375).
* Folinic acid <=> 5,10-Methenyltetrahydrofolate. ATP + Folinic acid + H+ <=> ADP + Orthophosphate + 5,10-Methenyltetrahydrofolate (R02301, EC 6.3.3.2). Catalysed by 5-formyltetrahydrofolate cyclo-ligase: AL542_06820.
* Tetrahydrofolate <=> 10-Formyltetrahydrofolate. L-Methionyl-tRNA + 10-Formyltetrahydrofolate <=> Tetrahydrofolate + N-Formylmethionyl-tRNA (R03940, EC 2.1.2.9). Catalysed by methionyl-tRNA formyltransferase: AL542_09845.
* Tetrahydrofolate <=> 5,10-Methenyltetrahydrofolate. 5'-Phosphoribosylglycinamide + 5,10-Methenyltetrahydrofolate + H2O <=> 5'-Phosphoribosyl-N-formylglycinamide + Tetrahydrofolate (R04326, EC 2.1.2.2). Catalysed by phosphoribosylglycinamide formyltransferase 1: AL542_05820.
* Folate <=> Tetrahydrofolate. Tetrahydrofolate + 2 NADP+ <=> Folate + 2 NADPH + 2 H+ (R00940, EC 1.5.1.3). Catalysed by dihydrofolate reductase: AL542_11640.
* Dihydrofolate <=> Folate. Dihydrofolate + NADP+ <=> Folate + NADPH + H+ (R02236, EC 1.5.1.3). Catalysed by dihydrofolate reductase: AL542_11640.
* L-Methionine <=> Methanethiol. O-Acetyl-L-homoserine + Methanethiol <=> L-Methionine + Acetate (R00651, EC 2.5.1.49). Catalysed by O-acetylhomoserine (thiol)-lyase: AL542_04095.
* Thiosulfate <=> Sulfite. Thiosulfate + Cyanide ion <=> Sulfite + Thiocyanate (R01931, EC 2.8.1.1). Catalysed by thiosulfate/3-mercaptopyruvate sulfurtransferase: AL542_01790; thiosulfate sulfurtransferase: AL542_09180.
* P1,P4-Bis(5'-adenosyl)tetraphosphate <=> ADP. P1,P4-Bis(5'-adenosyl)tetraphosphate + H2O <=> 2 ADP (R00125, EC 3.6.1.41). Catalysed by bis(5'-nucleosyl)-tetraphosphatase (symmetrical): AL542_11645.
* AMP <=> Adenine. AMP + H2O <=> Adenine + D-Ribose 5-phosphate (R00182, EC 3.2.2.4). Catalysed by pyrimidine/purine-5'-nucleotide nucleosidase: AL542_06175.
* Adenosine <=> Adenine. Adenosine + Orthophosphate <=> Adenine + alpha-D-Ribose 1-phosphate (R01561, EC 2.4.2.1). Catalysed by purine-nucleoside phosphorylase: deoD; purine-nucleoside/S-methyl-5'-thioadenosine phosphorylase / adenosine deaminase: AL542_06530; purine/pyrimidine-nucleoside phosphorylase: AL542_10850.
* AMP <=> Adenine. AMP + Diphosphate <=> Adenine + 5-Phospho-alpha-D-ribose 1-diphosphate (R00190, EC 2.4.2.7). Catalysed by adenine phosphoribosyltransferase: AL542_04615.
* ATP <=> AMP. ATP + H2O <=> AMP + Diphosphate (R00087, EC 3.6.1.9). Catalysed by nucleoside triphosphate diphosphatase: AL542_06870.
* ATP <=> 3',5'-Cyclic AMP. ATP <=> 3',5'-Cyclic AMP + Diphosphate (R00089, EC 4.6.1.1). Catalysed by adenylate cyclase, class 1: AL542_10085.
* 3',5'-Cyclic AMP <=> AMP. 3',5'-Cyclic AMP + H2O <=> AMP (R00191, EC 3.1.4.53). Catalysed by 3',5'-cyclic-AMP phosphodiesterase: AL542_11995.
* dATP <=> dADP. dATP + Pyruvate <=> dADP + Phosphoenolpyruvate (R01138, EC 2.7.1.40). Catalysed by pyruvate kinase: AL542_11785, pyk.
* dADP <=> dAMP. ATP + dAMP <=> ADP + dADP (R01547, EC 2.7.4.3). Catalysed by adenylate kinase: AL542_04580.
* dAMP <=> Deoxyadenosine. dAMP + H2O <=> Deoxyadenosine + Orthophosphate (R02088, EC 3.1.3.5, 3.1.3.89). Catalysed by 5'-nucleotidase: AL542_02150; 5'/3'-nucleotidase: AL542_06770; 5'-deoxynucleotidase: AL542_04745; 5'-nucleotidase / UDP-sugar diphosphatase: ushA.
* Deoxyadenosine <=> Deoxyinosine. Deoxyadenosine + H2O <=> Deoxyinosine + Ammonia (R02556, EC 3.5.4.4). Catalysed by adenosine deaminase: AL542_10230.
* Deoxyadenosine <=> Adenine. Deoxyadenosine + Orthophosphate <=> Adenine + 2-Deoxy-D-ribose 1-phosphate (R02557, EC 2.4.2.1). Catalysed by purine-nucleoside phosphorylase: deoD.
* ATP <=> dATP. ATP + Formate <=> dATP + CO2 + H2O (R11634, EC 1.1.98.6). Catalysed by ribonucleoside-triphosphate reductase (formate): AL542_01440.
* Hydrogen sulfide <=> Sulfur. Hydrogen sulfide + NAD+ <=> Sulfur + NADH + H+ (R10419, EC 1.8.1.18). Catalysed by CoA-dependent NAD(P)H sulfur oxidoreductase: AL542_17550.
* Hydrogen sulfide <=> Sulfur. Hydrogen sulfide + NADP+ <=> Sulfur + NADPH + H+ (R10438, EC 1.8.1.18). Catalysed by CoA-dependent NAD(P)H sulfur oxidoreductase: AL542_17550.
* L-Methionine <=> L-Methionine S-oxide. L-Methionine + Thioredoxin disulfide + H2O <=> L-Methionine S-oxide + Thioredoxin (R02025, EC 1.8.4.14). Catalysed by L-methionine (R)-S-oxide reductase: AL542_17045.
* Cob(I)yrinate a,c diamide <=> Adenosyl cobyrinate a,c diamide. Cob(I)yrinate a,c diamide + ATP <=> Adenosyl cobyrinate a,c diamide + Triphosphate (R05220, EC 2.5.1.17). Catalysed by cob(I)alamin adenosyltransferase: AL542_10395; cob(I)alamin adenosyltransferase: cobO.
* 1-(5'-Phosphoribosyl)-5-amino-4-imidazolecarboxamide <=> 5-Amino-4-imidazolecarboxyamide. 1-(5'-Phosphoribosyl)-5-amino-4-imidazolecarboxamide + Diphosphate <=> 5-Amino-4-imidazolecarboxyamide + 5-Phospho-alpha-D-ribose 1-diphosphate (R04378, EC 2.4.2.7). Catalysed by adenine phosphoribosyltransferase: AL542_04615.
* IMP <=> Inosine. ATP + Inosine <=> ADP + IMP (R01131, EC 2.7.1.73). Catalysed by inosine kinase: AL542_04570.
* Hypoxanthine <=> Deoxyinosine. Deoxyinosine + Orthophosphate <=> Hypoxanthine + 2-Deoxy-D-ribose 1-phosphate (R02748, EC 2.4.2.1). Catalysed by purine-nucleoside phosphorylase: deoD.
* IMP <=> Hypoxanthine. IMP + Diphosphate <=> Hypoxanthine + 5-Phospho-alpha-D-ribose 1-diphosphate (R01132, EC 2.4.2.8). Catalysed by hypoxanthine phosphoribosyltransferase: hpt.
* Dimethylallyl diphosphate <=> tRNA containing 6-isopentenyladenosine. Dimethylallyl diphosphate + tRNA adenine <=> Diphosphate + tRNA containing 6-isopentenyladenosine (R01122, EC 2.5.1.75). Catalysed by tRNA dimethylallyltransferase: AL542_11195.
* 3-Methyl-2-oxobutanoic acid <=> L-Valine. L-Valine + Pyruvate <=> 3-Methyl-2-oxobutanoic acid + L-Alanine (R01215, EC 2.6.1.66). Catalysed by valine--pyruvate aminotransferase: AL542_09545; alanine-synthesizing transaminase: AL542_04725.
* 2-Oxobutanoate <=> Propanoyl-CoA. 2-Oxobutanoate + CoA <=> Propanoyl-CoA + Formate (R06987, EC 2.3.1.54). Catalysed by formate C-acetyltransferase: pflB.
* D-Fructose <=> D-Fructose 6-phosphate. ATP + D-Fructose <=> ADP + D-Fructose 6-phosphate (R00760, EC 2.7.1.4). Catalysed by fructokinase: AL542_03105.
* D-Fructose 1-phosphate <=> Glycerone phosphate. D-Fructose 1-phosphate <=> Glycerone phosphate + D-Glyceraldehyde (R02568, EC 4.1.2.13). Catalysed by fructose-bisphosphate aldolase, class II: AL542_06995, AL542_16840.
* D-Fructose 1-phosphate <=> D-Fructose 1,6-bisphosphate. ATP + D-Fructose 1-phosphate <=> ADP + D-Fructose 1,6-bisphosphate (R13203, EC 2.7.1.56). Catalysed by 1-phosphofructokinase: pfkB (AL542_17135).
